One subsystem of Desulfovibrio piger ATCC 29098 (cgj-tang/MAMBO_MCMC_run), a genome-scale metabolic model of Desulfovibrio piger ATCC 29098: 4 reactions and 4 genes.
The model file names no subsystems; reactions are grouped by the subsystem or pathway that their identifiers have in BiGG, VMH, KEGG or MetaCyc, so a group may be only a fragment of its pathway.

reaction | equation | compartment | EC | gene rule | PMID
O-acetylhomoserine (thiol)-lyase | O-Acetyl-L-homoserine + Hydrogen sulfide -> acetate + H+ + L-homocysteine | cytosol | 2.5.1.49 | 411464.8.peg.621 [g49] | -
homoserine O-succinyltransferase | L-homoserine + Succinyl-CoA -> CoA + O-Succinyl-L-homoserine | cytosol | 2.3.1.46 | 0000000.0.peg.82 [g269] | -
O-succinylhomoserine lyase (H2S), irreversible | Hydrogen sulfide + O-Succinyl-L-homoserine -> H+ + L-homocysteine + Succinate | cytosol | 4.2.99.9 | 0000000.0.peg.621 [g462] | -
methionine adenosyltransferase | ATP + H2O + L-methionine -> S-Adenosyl-L-methionine + phosphate + Diphosphate | cytosol | 1.1.1.40 | 0000000.0.peg.1393 [g325] | -

Subsystem: Methionine Metabolism